One subsystem of AGORA2 Salmonella enterica subsp enterica serovar Enteritidis str 648901 1 17, a genome-scale metabolic model of Salmonella enterica subsp enterica serovar Enteritidis str 648901 1 17, version 2.01: 19 reactions and 26 genes.

1. ATP phosphoribosyltransferase, EC 2.4.2.17
   ATP + 5-Phospho-alpha-D-ribose 1-diphosphate => Diphosphate + 1-(5-Phosphoribosyl)-ATP  (cytosol)
   Genes: 984223.3.1267_1.peg

2. phosphoribosyl-ATP pyrophosphatase, EC 3.6.1.31
   H2O + 1-(5-Phosphoribosyl)-ATP => H+ + Diphosphate + 1-(5-Phosphoribosyl)-AMP  (cytosol)
   Genes: 984223.3.1274_5_4.peg

3. phosphoribosyl-AMP cyclohydrolase, EC 3.5.4.19
   H2O + 1-(5-Phosphoribosyl)-AMP => 1-(5-Phosphoribosyl)-5-[(5-phosphoribosylamino)methylideneamino]imidazole-4-carboxamide  (cytosol)
   Genes: 984223.3.1274_5_4.peg

4. 1-(5-phosphoribosyl)-5-[(5-phosphoribosylamino)methylideneamino)imidazole-4-carboxamide isomerase, EC 5.3.1.16
   1-(5-Phosphoribosyl)-5-[(5-phosphoribosylamino)methylideneamino]imidazole-4-carboxamide <=> 5-[(5-phospho-1-deoxyribulos-1-ylamino)methylideneamino]-1-(5-phosphoribosyl)imidazole-4-carboxamide  (cytosol)
   Genes: 984223.3.1272_6.peg

5. Imidazole-glycerol-3-phosphate synthase, EC 2.4.2.-
   L-glutamine + 5-[(5-phospho-1-deoxyribulos-1-ylamino)methylideneamino]-1-(5-phosphoribosyl)imidazole-4-carboxamide => 5-Amino-1-(5-Phospho-D-ribosyl)imidazole-4-carboxamide + D-erythro-1-(Imidazol-4-yl)glycerol 3-phosphate + L-glutamate + H+  (cytosol)
   Genes: 984223.3.1271_7.peg

6. imidazoleglycerol-phosphate dehydratase, EC 4.2.1.19
   D-erythro-1-(Imidazol-4-yl)glycerol 3-phosphate => H2O + 3-(Imidazol-4-yl)-2-oxopropyl phosphate  (cytosol)
   Genes: 984223.3.1270_11_8.peg

7. Histidinol-phosphate aminotransferase (EC 2.6.1.9)
   2-Oxoglutarate + L-Histidinol phosphate <=> L-glutamate + 3-(Imidazol-4-yl)-2-oxopropyl phosphate  (cytosol)
   Genes: 984223.3.1269_9.peg

8. histidinol-phosphatase, EC 3.1.3.15
   H2O + L-Histidinol phosphate => L-Histidinol + phosphate  (cytosol)
   Genes: 984223.3.1270_11_8.peg

9. histidinol dehydrogenase, EC 1.1.1.23
   H2O + L-Histidinol + 2 NAD+ => 3 H+ + L-histidine + 2 NADH  (cytosol)
   Genes: 984223.3.1268_15.peg

10. Histidase, EC 4.3.1.3
   L-histidine => Ammonium + Urocanate  (cytosol)
   Genes: SEEE1616_RS28380 or WP_001095241.1

11. Urocanase, EC 4.2.1.49
   H2O + Urocanate => 4-Imidazolone-5-propanoate  (cytosol)
   Genes: WP_001115195.1 or SEEE1616_RS28385

12. Imidazolonepropionase, EC 3.5.2.7
   4-Imidazolone-5-propanoate + H2O => N-Formimidoyl-L-glutamate + H+  (cytosol)
   Genes: WP_001249485.1 or SEEE1616_RS28400

13. formimidoylglutamase, EC 3.5.3.8
   N-Formimidoyl-L-glutamate + H2O + H+ => Formamide + L-glutamate  (cytosol)
   Genes: SEEE1616_RS28395 or SEEE1616_RS31505

14. Histidine Decarboxylase, EC 4.1.1.22, 4.1.1.28
   H+ + L-histidine => CO2 + Histamine  (cytosol)
   Genes: WP_001005548.1 or SEEE1616_RS27330

15. L-histidinol:NAD+ oxidoreductase
   L-Histidinol + NAD+ <=> H+ + L-Histidinal + NADH  (cytosol)
   Genes: (WP_000009620.1 or SEEE1616_RS43150) or (WP_000009620.1 or SEEE1616_RS43150)

16. L-histidinal:NAD+ oxidoreductase
   H2O + L-Histidinal + NAD+ => 2 H+ + L-histidine + NADH  (cytosol)
   Genes: (SEEE1616_RS43150 or WP_000009620.1) or (WP_000009620.1 or SEEE1616_RS43150)

17. Imidazole Acetaldeyde Dehydrogenase, EC 1.2.1.3
   H2O + imidazole-4-acetaldehyde + NAD+ => 2 H+ + imidazol-4-ylacetate + NADH  (cytosol)
   Genes: WP_001286397.1 or WP_001097684.1 or SEEE1616_RS36320 or WP_000183988.1

18. iad[c] amidohydrolase, EC 3.5.1.4
   H2O + Indole-3-acetamide => indole-3-acetate + Ammonium  (cytosol)
   Genes: SEEE1616_RS43980 or SEEE1616_RS32680

19. N-Formyl-L-aspartate amidohydrolase
   H2O + N-Formyl-L-aspartate <=> L-aspartate + Formate  (cytosol)
   Genes: WP_000106464.1

Subsystem: Histidine metabolism